USDA110_model (diCenzo-Lab/011_2023_Soybean_FBA): Reactions with no subsystem
Organism: an organism or community that the file does not name
6 reactions and 2 genes.

reaction | equation | compartment | EC | gene rule | PMID
MOBDabc: Molybdate transport via ABC system | H2O [cytoplasm] + ATP [cytoplasm] + mobd [extracellular] -> H+ [cytoplasm] + Phosphate [cytoplasm] + ADP [cytoplasm] + mobd [cytoplasm] | several | 3.6.3.29 | - | -
rxnSymCoF | H+ + ATP + Heme + Oxidized glutathione + Pyridoxine + mobd + cpdFe4S4 + hcit -> symbiosis cofactors | cytoplasm | - | - | -
convFixed | fixed ammonia + 0.001 symbiosis cofactors -> NH3 | cytoplasm | - | - | -
rxnNifU | Fe2+ + SufSE with bound sulfur -> SufSE sulfur acceptor complex + cpdFe4S4 | cytoplasm | - | - | -
rxnGFTPcpd00919 | H2O [cytoplasm] + ATP [cytoplasm] + hcit [extracellular] -> H+ [cytoplasm] + Phosphate [cytoplasm] + ADP [cytoplasm] + hcit [cytoplasm] | several | - | - | -
PHB_syn | (S)-3-Hydroxybutanoyl-CoA -> CoA + Poly-hydroxybutyrate | cytoplasm | - | blr3732 or bll4360 | -